One subsystem of Path2Models BMID000000142195, a genome-scale metabolic model of Rickettsia prowazekii (strain Rp22): 22 reactions and 25 genes.
The model assigns no subsystems; reactions are grouped by the KEGG pathway of their KEGG reaction, so a group may be only a fragment of its pathway. Arrows are two-way because the pipeline did not curate directions.

- (6S)-5,6,7,8-tetrahydrofolate + N-formylmethionyl-tRNA(fMet) <=> 10-formyltetrahydrofolate(2-) + Met-tRNA(Met) in the intracellular. 10-Formyltetrahydrofolate:L-methionyl-tRNA N-formyltransferase (EC 2.1.2.9), encoded by rpr22_CDS206.
- H(+) + diphosphate(3-) + AMP + Met-tRNA(Met) <=> ATP + L-methionine zwitterion + tRNA(Met) in the intracellular. L-Methionine:tRNAMet ligase (AMP-forming) (EC 6.1.1.10), encoded by rpr22_CDS660.
- H(+) + ATP + L-cysteine zwitterion + tRNA(Cys) <=> diphosphate(3-) + AMP + L-cysteinyl-tRNA(Cys) in the intracellular. L-Cysteine:tRNA(Cys) ligase (AMP-forming) (EC 6.1.1.16), encoded by rpr22_CDS080.
- ATP + L-glutamate + tRNA(Glu) <=> diphosphate(3-) + AMP + L-glutamyl-tRNA(Glu) in the intracellular. L-glutamate:tRNA(Glu) ligase (AMP-forming) (EC 6.1.1.17, 6.1.1.24), encoded by rpr22_CDS319 or rpr22_CDS602.
- H2O + ATP + L-glutamine zwitterion + L-glutamyl-tRNA(Glu) <=> 2 H(+) + ADP + L-glutamate + Gln-tRNA(Gln) + phosphate in the intracellular. Glu-tRNA(Gln):L-glutamine amido-ligase(ADP-forming) (EC 6.3.5.7), encoded by rpr22_CDS145 or rpr22_CDS146 or rpr22_CDS147.
- H2O + ATP + L-glutamine zwitterion + L-aspartyl-tRNA(Asn) <=> 2 H(+) + ADP + L-glutamate + Asn-tRNA(Asn) + phosphate in the intracellular. Asp-tRNA(Asn):L-glutamine amido-ligase (ADP-forming) (EC 6.3.5.6), encoded by rpr22_CDS145 or rpr22_CDS146 or rpr22_CDS147.
- H(+) + diphosphate(3-) + AMP + L-isoleucyl-tRNA(Ile) <=> L-isoleucine zwitterion + ATP + tRNA(Ile) in the intracellular. L-Isoleucine:tRNA(Ile) ligase (AMP-forming) (EC 6.1.1.5), encoded by rpr22_CDS595.
- H(+) + diphosphate(3-) + AMP + L-histidyl-tRNA(His) <=> L-histidine zwitterion + ATP + tRNA(His) in the intracellular. L-Histidine:tRNA(His) ligase (AMP-forming) (EC 6.1.1.21), encoded by rpr22_CDS302.
- H(+) + diphosphate(3-) + AMP + L-phenylalanyl-tRNA(Phe) <=> ATP + tRNA(Phe) + L-phenylalanine in the intracellular. L-Phenylalanine:tRNA(Ala) ligase (AMP-forming) (EC 6.1.1.20), encoded by rpr22_CDS407 or rpr22_CDS408.
- 2 H(+) + diphosphate(3-) + AMP + Arg-tRNA(Arg) <=> ATP + L-argininium(1+) + tRNA(Arg) in the intracellular. L-Arginine:tRNA(Arg) ligase (AMP-forming) (EC 6.1.1.19), encoded by rpr22_CDS063.
- H(+) + diphosphate(3-) + AMP + glycyl-tRNA(Gly) <=> glycine + ATP + tRNA(Gly) in the intracellular. glycine:tRNA(Gly) ligase (AMP-forming) (EC 6.1.1.14), encoded by rpr22_CDS829 or rpr22_CDS830.
- ATP + L-aspartate(1-) + tRNA(Asp) <=> diphosphate(3-) + AMP + L-aspartyl-tRNA(Asn) in the intracellular. L-Aspartate:tRNA(Asp) ligase (AMP-forming) (EC 6.1.1.12, 6.1.1.23), encoded by rpr22_CDS138.
- H(+) + diphosphate(3-) + AMP + L-seryl-tRNA(Ser) <=> ATP + L-serine + tRNA(Ser) in the intracellular. L-Serine:tRNA(Ser) ligase (AMP-forming) (EC 6.1.1.11), encoded by rpr22_CDS765.
- H(+) + ATP + L-serine + tRNA(Sec) <=> diphosphate(3-) + AMP + L-seryl-tRNA(Sec) in the intracellular. L-serine:tRNASec ligase (AMP-forming) (EC 6.1.1.11), encoded by rpr22_CDS765.
- H(+) + diphosphate(3-) + AMP + L-valyl-tRNA(Val) <=> L-valine zwitterion + ATP + tRNA(Val) in the intracellular. L-Valine:tRNAVal ligase (AMP-forming) (EC 6.1.1.9), encoded by rpr22_CDS665.
- H(+) + diphosphate(3-) + AMP + Ala-tRNA(Ala) <=> ATP + L-alanine zwitterion + tRNA(Ala) in the intracellular. L-Alanine:tRNA(Ala) ligase (AMP-forming) (EC 6.1.1.7), encoded by rpr22_CDS836.
- H(+) + ATP + L-lysinium(1+) + MNXM95609 <=> diphosphate(3-) + AMP + L-lysyl-tRNA(Lys) in the intracellular. L-Lysine:tRNALys ligase (AMP-forming) (EC 6.1.1.6), encoded by rpr22_CDS363.
- H(+) + diphosphate(3-) + AMP + Leu-tRNA(Leu) <=> L-leucine zwitterion + ATP + tRNA(Leu) in the intracellular. L-Leucine:tRNA(Leu) ligase (AMP-forming) (EC 6.1.1.4), encoded by rpr22_CDS411.
- H(+) + diphosphate(3-) + AMP + L-threonyl-tRNA(Thr) <=> L-threonine zwitterion + ATP + tRNA(Thr) in the intracellular. L-Threonine:tRNA(Thr) ligase (AMP-forming) (EC 6.1.1.3), encoded by rpr22_CDS216.
- H(+) + diphosphate(3-) + AMP + L-tryptophyl-tRNA(Trp) <=> ATP + tRNA(Trp) + L-tryptophan zwitterion in the intracellular. L-Tryptophan -tRNA(Trp) ligase (AMP-forming) (EC 6.1.1.2), encoded by rpr22_CDS457.
- H(+) + diphosphate(3-) + AMP + L-tyrosyl-tRNA(Tyr) <=> ATP + L-tyrosine zwitterion + tRNA(Tyr) in the intracellular. L-Tyrosine:tRNA(Tyr) ligase (AMP-forming) (EC 6.1.1.1), encoded by rpr22_CDS535.
- H(+) + diphosphate(3-) + AMP + L-prolyl-tRNA(Pro) <=> L-proline + ATP + tRNA(Pro) in the intracellular. L-proline:tRNA(Pro) ligase (AMP-forming) (EC 6.1.1.15), encoded by rpr22_CDS374.

Subsystem: Aminoacyl-tRNA biosynthesis